beta-Alanine metabolism in an organism or community that the file does not name
Subsystem of target_model_Cluster29_nrps (kaist-sbml/gem), a genome-scale metabolic model of an organism or community that the file does not name. It holds 4 reactions and 11 genes.

reaction | equation | compartment | EC | gene rule | PMID
R03158: rxn02261 | 3-hydroxypropanoate + H+ + Coenzyme A <=> 3-hydroxypropanoyl-CoA(4-) + H2O | cytoplasm | - | SVEN_RS00970 or SVEN_RS27660 | -
R03045: 3-Hydroxypropionyl-CoA hydro-lyase | acryloyl-CoA(4-) + H2O <=> 3-hydroxypropanoyl-CoA(4-) | cytoplasm | - | SVEN_RS28785 or SVEN_RS02310 or SVEN_RS27670 or SVEN_RS15340 or SVEN_RS08145 or SVEN_RS01330 or SVEN_RS00115 | -
R03139: primary-amine oxidase | propane-1,3-diamine + H2O + O2 <=> Ammonium + 3-ammoniopropanal + Hydrogen peroxide | cytoplasm | - | SVEN_RS29280 | -
R00904: 3-aminopropanal:NAD+ oxidoreductase | Nicotinamide adenine dinucleotide + H2O + 3-ammoniopropanal <=> 2 H+ + Nicotinamide adenine dinucleotide - reduced + beta-Alanine | cytoplasm | - | SVEN_RS17835 | -

Genes: SVEN_RS00970, SVEN_RS27660, SVEN_RS17835, SVEN_RS29280, SVEN_RS28785, SVEN_RS02310, SVEN_RS27670, SVEN_RS15340, SVEN_RS08145, SVEN_RS01330, SVEN_RS00115